One subsystem of 1150773.3 (emmamglass/PATHGENN), a genome-scale metabolic model of Streptococcus pyogenes JRS4: 3 reactions and 6 genes.
The model file names no subsystems; reactions are grouped by the subsystem or pathway that their identifiers have in BiGG, VMH, KEGG or MetaCyc, so a group may be only a fragment of its pathway.
The model names genes by KEGG entries, such as spy:SPy_0833. These are probably homologs, not this organism's own genes.

1. ATP:carbamate phosphotransferase, EC 2.7.2.2
   Carbamate + ATP ⇌ ADP + Carbamoylphosphate  (cytosol)
   Genes: spy:SPy_0833 or haxi:HAALTHF_04080n or spa:M6_Spy0662 or spm:spyM18_1558

2. ethylnitronate:oxygen 2-oxidoreductase (nitrite-forming), EC 1.13.12.16
   Ethylnitronate + O2 + H+ + FMNH2 ⇌ Nitrite + H2O + FMN + Acetaldehyde  (cytosol)
   Genes: abut:Ami103574_14870 or amij:EQM06_11510

3. Ammonia:ferredoxin oxidoreductase, EC 1.7.7.1
   2 H2O + NH3 + 6 Oxidizedferredoxin ⇌ 7 H+ + Nitrite + 6 Reducedferredoxin  (cytosol)

Genes: spy:SPy_0833, haxi:HAALTHF_04080n, spa:M6_Spy0662, spm:spyM18_1558, abut:Ami103574_14870, amij:EQM06_11510

Subsystem: Nitrogen metabolism